PJ (cumbof/muODE): ethylene biosynthesis II (microbes)
Organism: an organism or community that the file does not name
6 reactions and 2 genes.

reaction | equation | compartment | EC | gene rule | PMID
rxn00183_c0: L-Glutamate 5-semialdehyde:NAD+ oxidoreductase | H2O + NAD + L-Glutamate5-semialdehyde -> 2 H+ + NADH + L-Glutamate | cytosol | 1.2.1.88 | CP102285_1_1276 or CP102285_1_26 | -
rxn00503_c0: (S)-1-pyrroline-5-carboxylate:NAD+ oxidoreductase | 2 H2O + NAD + 1-Pyrroline-5-carboxylate -> H+ + NADH + L-Glutamate | cytosol | 1.2.1.88 | CP102285_1_1276 or CP102285_1_26 | -
rxn00504_c0: (S)-1-pyrroline-5-carboxylate:NADP+ oxidoreductase | 2 H2O + NADP + 1-Pyrroline-5-carboxylate -> H+ + NADPH + L-Glutamate | cytosol | 1.2.1.88 | CP102285_1_1276 or CP102285_1_26 | -
rxn03071_c0: L-1-Pyrroline-3-hydroxy-5-carboxylate:NAD+ oxidoreductase | 2 H2O + NAD + 3-Hydroxy-L-1-pyrroline-5-carboxylate <-> H+ + NADH + 4-Hydroxy-L-glutamate | cytosol | 1.2.1.88 | CP102285_1_1276 or CP102285_1_26 | -
rxn03072_c0: L-1-Pyrroline-3-hydroxy-5-carboxylate:NADP+ oxidoreductase | 2 H2O + NADP + 3-Hydroxy-L-1-pyrroline-5-carboxylate <-> H+ + NADPH + 4-Hydroxy-L-glutamate | cytosol | 1.2.1.88 | CP102285_1_1276 or CP102285_1_26 | -
rxn03424_c0: L-erythro-4-Hydroxyglutamate:NAD+ oxidoreductase | 2 H+ + NADH + 4-Hydroxy-L-glutamate <-> H2O + NAD + L-4-Hydroxyglutamatesemialdehyde | cytosol | 1.2.1.88 | CP102285_1_1276 or CP102285_1_26 | -